E. coli iJR904 (bioasp/meneco-pp): Lipopolysaccharide Biosynthesis / Recycling
Organism: an organism or community that the file does not name
58 reactions.
The model file names no subsystems; reactions are grouped by the subsystem or pathway that their identifiers have in BiGG, VMH, KEGG or MetaCyc, so a group may be only a fragment of its pathway.

- ATP C10H12N5O13P3 [cytosol] + H2O [cytosol] + 4-Amino-4-deoxy-L-arabinose modified core oligosaccharide lipid A [periplasm] → ADP C10H12N5O10P2 [cytosol] + H+ [cytosol] + 4-Amino-4-deoxy-L-arabinose modified core oligosaccharide lipid A [extraorganism] + Phosphate [cytosol]. Arabinose modified core oligosaccharide lipid A transport via ABC system (periplasm to extracellular), no gene assigned.
- Undecaprenyl-diphospho N-acetylglucosamine-N-acetylmannosaminuronate-N-acetamido-4,6-dideoxy-D-galactose [cytosol] → Undecaprenyl-diphospho N-acetylglucosamine-N-acetylmannosaminuronate-N-acetamido-4,6-dideoxy-D-galactose [periplasm]. Enterobacterial common antigen transferase (flippase, cytoplasm to periplasm), no gene assigned.
- 2 Undecaprenyl-diphospho N-acetylglucosamine-N-acetylmannosaminuronate-N-acetamido-4,6-dideoxy-D-galactose → Undecaprenyl diphosphate + H+ + (enterobacterial common antigen)x2 undecaprenyl-diphosphate in the periplasm. Enterobacterial common antigen polymerase (periplasm), no gene assigned.
- (enterobacterial common antigen)x2 undecaprenyl-diphosphate + Undecaprenyl-diphospho N-acetylglucosamine-N-acetylmannosaminuronate-N-acetamido-4,6-dideoxy-D-galactose → (enterobacterial common antigen)x3 undecaprenyl-diphosphate + Undecaprenyl diphosphate + H+ in the periplasm. Enterobacterial common antigen polymerase (periplasm), no gene assigned.
- (enterobacterial common antigen)x3 undecaprenyl-diphosphate + Undecaprenyl-diphospho N-acetylglucosamine-N-acetylmannosaminuronate-N-acetamido-4,6-dideoxy-D-galactose → (enterobacterial common antigen)x4 undecaprenyl-diphosphate + Undecaprenyl diphosphate + H+ in the periplasm. Enterobacterial common antigen polymerase (periplasm), no gene assigned.
- Core oligosaccharide lipid A + (enterobacterial common antigen)x4 undecaprenyl-diphosphate → (enterobacterial common antigen)x4 core oligosaccharide lipid A + Undecaprenyl diphosphate + H+ in the periplasm. Enterobacterial common antigen (x4) O-antigen ligase (periplasm), no gene assigned.
- ATP C10H12N5O13P3 [cytosol] + H2O [cytosol] + (enterobacterial common antigen)x4 core oligosaccharide lipid A [periplasm] → ADP C10H12N5O10P2 [cytosol] + H+ [cytosol] + Phosphate [cytosol] + (enterobacterial common antigen)x4 core oligosaccharide lipid A [extraorganism]. Enterobacterial common antigen (x4) core oligosaccharide lipid A transport via ABC system (periplasm to extracellular), no gene assigned.
- Core oligosaccharide lipid A + Undecaprenyl diphosphate → Undecaprenyl phosphate + Core oligosaccharide lipid A diphosphate in the periplasm. Lipid A core kinase (periplasm), no gene assigned.
- ATP C10H12N5O13P3 [cytosol] + H2O [cytosol] + Core oligosaccharide lipid A diphosphate [periplasm] → ADP C10H12N5O10P2 [cytosol] + H+ [cytosol] + Core oligosaccharide lipid A diphosphate [extraorganism] + Phosphate [cytosol]. Core oligosaccharide lipid A diphosphate transport via ABC system (periplasm to extracellular), no gene assigned.
- ATP C10H12N5O13P3 [cytosol] + H2O [cytosol] + KDO(2)-lipid IV(A) [periplasm] → ADP C10H12N5O10P2 [cytosol] + H+ [cytosol] + KDO(2)-lipid IV(A) [extraorganism] + Phosphate [cytosol]. KDO(2)-lipid IV A transport via ABC system (periplasm to extracellular), no gene assigned.
- D-Arabinose 5-phosphate + H2O + Phosphoenolpyruvate → 3-Deoxy-D-manno-octulosonate 8-phosphate + Phosphate in the cytosol. 3-deoxy -D-manno-octulosonic -acid 8-phosphate synthase (EC 2.5.1.55), no gene assigned.
- H2O + 3-Deoxy-D-manno-octulosonate 8-phosphate → Phosphate + 3-Deoxy-D-manno-2-octulosonate in the cytosol. 3-deoxy-manno-octulosonate-8-phosphatase (EC 3.1.3.45), no gene assigned.
- CTP C9H12N3O14P3 + 3-Deoxy-D-manno-2-octulosonate → CMP-3-deoxy-D-manno-octulosonate + Diphosphate in the cytosol. 3-deoxy-manno-octulosonate cytidylyltransferase (EC 2.7.7.38), no gene assigned.
- CMP-3-deoxy-D-manno-octulosonate + 2,3,2'3'-Tetrakis(beta-hydroxymyristoyl)-D-glucosaminyl-1,6-beta-D-glucosamine 1,4'-bisphosphate → H+ + KDO-lipid IV(A) + CMP C9H12N3O8P in the cytosol. 3-deoxy-D-manno-octulosonic acid transferase (EC 2.4.99.12), no gene assigned.
- CMP-3-deoxy-D-manno-octulosonate + KDO-lipid IV(A) → H+ + KDO(2)-lipid IV(A) + CMP C9H12N3O8P in the cytosol. 3-deoxy-D-manno-octulosonic acid transferase (EC 2.4.99.13), no gene assigned.
- Dodecanoyl-ACP (n-C12:0ACP) + KDO(2)-lipid IV(A) → ACP + KDO(2)-lipid IV(A) with laurate in the cytosol. Endotoxin Synthesis (lauroyl transferase) (EC 2.3.1.241), no gene assigned.
- KDO(2)-lipid IV(A) with laurate + Myristoyl-ACP (n-C14:0ACP) → KDO(2)-lipid (A) + ACP in the cytosol. Endotoxin Synthesis (myristoyl transferase) (EC 2.3.1.243), no gene assigned.
- adphep-LD + KDO(2)-lipid (A) → ADP C10H12N5O10P2 + H+ + Heptosyl-kdo2-lipidA in the cytosol. Heptosyltransferase I (LPS core synthesis) (EC 2.4), no gene assigned.
- adphep-LD + Heptosyl-kdo2-lipidA → ADP C10H12N5O10P2 + H+ + Heptosyl-heptosyl-kdo2-lipidA in the cytosol. Heptosyltransferase II (LPS core synthesis) (EC 2), no gene assigned.
- ATP C10H12N5O13P3 [cytosol] + H2O [cytosol] + KDO(2)-lipid (A) [cytosol] → ADP C10H12N5O10P2 [cytosol] + KDO(2)-lipid (A) [periplasm] + H+ [cytosol] + Phosphate [cytosol]. Lipid A transport via ABC system (periplasm), no gene assigned.
- ATP C10H12N5O13P3 [cytosol] + H2O [cytosol] + KDO(2)-lipid (A) [periplasm] → ADP C10H12N5O10P2 [cytosol] + H+ [cytosol] + KDO(2)-lipid (A) [extraorganism] + Phosphate [cytosol]. Lipid A transport via ABC system (periplasm to extracellular), no gene assigned.
- H+ + Hexadecanoate (n-C16:0) + KDO(2)-lipid (A) → Hepta-acylated KDO(2)-lipid (A) + H2O in the extraorganism. Lipid A:hexadecanoate transferase (n-C16:0) (extracellular membrane), no gene assigned.
- KDO(2)-lipid (A) + Phosphatidylethanolamine (dihexadec-9enoyl, n-C16:1) → 1,2-Diacyl-sn-glycerol (dihexadec-9-enoyl, n-C16:1) + Phosphoethanolamine KDO(2)-lipid (A) in the periplasm. Phosphoethanolamine transferase (c-C16:1), no gene assigned.
- ATP C10H12N5O13P3 [cytosol] + H2O [cytosol] + Phosphoethanolamine KDO(2)-lipid (A) [periplasm] → Phosphoethanolamine KDO(2)-lipid (A) [extraorganism] + ADP C10H12N5O10P2 [cytosol] + H+ [cytosol] + Phosphate [cytosol]. Phosphoethanolamine lipid A transport via ABC system (periplasm to extracellular), no gene assigned.
- Cis-hexadec-9-enoyl-[acyl-carrier protein] (n-C16:1) + KDO(2)-lipid IV(A) → ACP + KDO(2)-lipid IV(A) with palmitoleoyl in the cytosol. Endotoxin Synthesis (palmitoleoyl ACP), no gene assigned.
- KDO(2)-lipid IV(A) with palmitoleoyl + Myristoyl-ACP (n-C14:0ACP) → Cold adapted KDO(2)-lipid (A) + ACP in the cytosol. Endotoxin Synthesis (myristoyl transferase), no gene assigned.
- ATP C10H12N5O13P3 [cytosol] + H2O [cytosol] + Cold adapted KDO(2)-lipid (A) [cytosol] → ADP C10H12N5O10P2 [cytosol] + H+ [cytosol] + Cold adapted KDO(2)-lipid (A) [periplasm] + Phosphate [cytosol]. Lipid (cold) A transport via ABC system (periplasm), no gene assigned.
- CMP-3-deoxy-D-manno-octulosonate + Phospho-heptosyl-phospho-heptosyl-heptosyl-kdo2-lipidA → H+ + Kdo-phospho-heptosyl-phospho-heptosyl-heptosyl-kdo2-lipidA + CMP C9H12N3O8P in the cytosol. 3-deoxy-D-manno-octulosonic acid transferase III (LPS core biosynthesis), no gene assigned.
- DTDP-L-rhamnose + Kdo-phospho-heptosyl-phospho-heptosyl-heptosyl-kdo2-lipidA → H+ + Inner core oligosaccharide lipid A (E coli) + DTDP C10H13N2O11P2 in the cytosol. Rhamnosyltransferase I (LPS core biosynthesis), no gene assigned.
- Inner core oligosaccharide lipid A (E coli) + UDPglucose → H+ + UDP C9H11N2O12P2 + Glucosyl-inner core oligosaccharide lipid A in the cytosol. Glucosyltransferase I (LPS core synthesis), no gene assigned.
- Glucosyl-inner core oligosaccharide lipid A + UDPglucose → H+ + Galactosyl-glucosyl-inner core oligosaccharide lipid A + UDP C9H11N2O12P2 in the cytosol. Galactosyltransferase I (LPS core synthesis), no gene assigned.
- Galactosyl-glucosyl-inner core oligosaccharide lipid A + UDPglucose → H+ + Glucosyl-galactosyl-glucosyl-inner core oligosaccharide lipid A + UDP C9H11N2O12P2 in the cytosol. Glucosyltransferase II (LPS core synthesis), no gene assigned.
- Core oligosaccharide lipid A + H+ + Hexadecanoate (n-C16:0) → Hepta-acylated core oligosaccharide lipid A (E. coli) + H2O in the extraorganism. Core oligosaccharide lipid A:hexadecanoate transferase (n-C16:0) (extracellular membrane), no gene assigned.
- 2 O16 antigen undecaprenyl diphosphate → (O16 antigen)x2 undecaprenyl diphosphate + Undecaprenyl diphosphate + H+ in the periplasm. O16 antigen polymerase (periplasm), no gene assigned.
- (O16 antigen)x2 undecaprenyl diphosphate + O16 antigen undecaprenyl diphosphate → (O16 antigen)x3 undecaprenyl diphosphate + Undecaprenyl diphosphate + H+ in the periplasm. O16 antigen polymerase (periplasm), no gene assigned.
- (O16 antigen)x3 undecaprenyl diphosphate + O16 antigen undecaprenyl diphosphate → Undecaprenyl diphosphate + (O16 antigen)x4 undecaprenyl diphosphate + H+ in the periplasm. O16 antigen polymerase (periplasm), no gene assigned.
- Core oligosaccharide lipid A + (O16 antigen)x4 undecaprenyl diphosphate → Undecaprenyl diphosphate + (O16 antigen)x4 core oligosaccharide lipid A + H+ in the periplasm. O16 anitgen (x4) ligase (periplasm), no gene assigned.
- ATP C10H12N5O13P3 [cytosol] + H2O [cytosol] + (O16 antigen)x4 core oligosaccharide lipid A [periplasm] → (O16 antigen)x4 core oligosaccharide lipid A [extraorganism] + ADP C10H12N5O10P2 [cytosol] + H+ [cytosol] + Phosphate [cytosol]. O16 antigen (x4) core oligosaccharide lipid A transport via ABC system (periplasm to extracellular), no gene assigned.
- Acetyl-CoA + Rhamanosyl-N-acetylglucosamyl-undecaprenyl diphosphate → O-acetyl-rhamanosyl-N-acetylglucosamyl-undecaprenyl diphosphate + CoA in the cytosol. Rhamanosyl-N-acetylglucosamyl-undecaprenyl diphosphate O-acetyltransferase (LPS O16 antigen biosynthesis), no gene assigned.
- Glucosyl-O-acetyl-rhamanosyl-N-acetylglucosamyl-undecaprenyl diphosphate + UDP-D-galacto-1,4-furanose → H+ + Galactofuranosyl-glucosyl-O-acetyl-rhamanosyl-N-acetylglucosamyl-undecaprenyl diphosphate + UDP C9H11N2O12P2 in the cytosol. Galactofuranosyltransferase (LPS O16 antigen biosynthesis), no gene assigned.
- Sedoheptulose 7-phosphate → D-Glycero-D-manno-heptose 7-phosphate in the cytosol. Sedoheptulose 7-phosphate isomerase (EC 5.3.1.28), no gene assigned.
- ATP C10H12N5O13P3 + D-Glycero-D-manno-heptose 7-phosphate → ADP C10H12N5O10P2 + H+ + D-Glycero-D-manno-heptose 1,7-bisphosphate in the cytosol. D-glycero-D-manno-heptose 7-phosphate kinase, no gene assigned.
- D-Glycero-D-manno-heptose 1,7-bisphosphate + H2O → D-Glycero-D-manno-heptose 1-phosphate + Phosphate in the cytosol. D-glycero-D-manno-heptose 1,7-bisphosphate phosphatase, no gene assigned.
- ATP C10H12N5O13P3 + D-Glycero-D-manno-heptose 1-phosphate + H+ → Diphosphate + adphep-DD in the cytosol. D-glycero-D-manno-hepose 1-phosphate adenyltransferase (EC 2.7.7.70), no gene assigned.
- adphep-DD → adphep-LD in the cytosol. ADP-D-glycero-D-manno-heptose epimerase (EC 5.1.3.20), no gene assigned.
- adphep-LD + Phospho-heptosyl-heptosyl-kdo2-lipidA → ADP C10H12N5O10P2 + H+ + Heptosyl-phospho-heptosyl-heptosyl-kdo2-lipidA in the cytosol. Heptosyltransferase III (LPS core synthesis), no gene assigned.
- ATP C10H12N5O13P3 + Heptosyl-phospho-heptosyl-heptosyl-kdo2-lipidA → ADP C10H12N5O10P2 + Phospho-heptosyl-phospho-heptosyl-heptosyl-kdo2-lipidA + H+ in the cytosol. LPS heptose kinase II (LPS core synthesis), no gene assigned.
- adphep-LD + Glucosyl-glucosyl-galactosyl-glucosyl-inner core oligosaccharide lipid A → ADP C10H12N5O10P2 + H+ + Core oligosaccharide lipid A in the cytosol. Heptosyltransferase IV (LPS core synthesis) (EC 2.4.1.56), no gene assigned.
- ATP C10H12N5O13P3 [cytosol] + Core oligosaccharide lipid A [cytosol] + H2O [cytosol] → ADP C10H12N5O10P2 [cytosol] + H+ [cytosol] + Core oligosaccharide lipid A [periplasm] + Phosphate [cytosol]. Core oligosaccharide lipid A transport via ABC system (periplasm), no gene assigned.
- NAD+ + UDP-D-glucuronate → CO2 + UDP-4-keto-pyranose + NADH in the cytosol. UDP-glucuronate C-4'' decarboxylase (EC 1.1.1.305), no gene assigned.
- glu-L + UDP-4-keto-pyranose ⇌ Uridine 5''-diphospho-{beta}-4-deoxy-4-amino-L-arabinose + 2-Oxoglutarate in the cytosol. UDP-4''-ketopentose:UDP-4-amino-4-deoxy-L-arabinose aminotransferase (EC 2.6.1.87), no gene assigned.
- 10-Formyltetrahydrofolate + Uridine 5''-diphospho-{beta}-4-deoxy-4-amino-L-arabinose → H+ + Uridine 5''-diphospho-{beta}-4-deoxy-4-formamido-L-arabinose + 5,6,7,8-Tetrahydrofolate in the cytosol. UDP-L-Ara4N formyltransferase (EC 2.1.2.13), no gene assigned.
- H2O + UDP-3-O-(3-hydroxytetradecanoyl)-N-acetylglucosamine → Acetate + UDP-3-O-(3-hydroxytetradecanoyl)-D-glucosamine in the cytosol. UDP-3-O-acetylglucosamine deacetylase (EC 3.5.1.108), no gene assigned.
- (R)-3-Hydroxytetradecanoyl-[acyl-carrier protein] + UDP-3-O-(3-hydroxytetradecanoyl)-D-glucosamine → H+ + UDP-2,3-bis(3-hydroxytetradecanoyl)glucosamine + ACP in the cytosol. UDP-3-O-(3-hydroxymyristoyl)glucosamine acyltransferase (EC 2.3.1.191), no gene assigned.
- 2,3-Bis(3-hydroxytetradecanoyl)-beta-D-glucosaminyl 1-phosphate + UDP-2,3-bis(3-hydroxytetradecanoyl)glucosamine → H+ + Lipid A Disaccharide + UDP C9H11N2O12P2 in the cytosol. Lipid A disaccaride synthase (EC 2.4.1.182), no gene assigned.
- H2O + UDP-2,3-bis(3-hydroxytetradecanoyl)glucosamine → 2,3-Bis(3-hydroxytetradecanoyl)-beta-D-glucosaminyl 1-phosphate + 2 H+ + UMP C9H11N2O9P in the cytosol. UDP-sugar hydrolase (EC 3.6.1.54), no gene assigned.
- H2O + Undecaprenyl phosphate-4-amino-4-formyl-L-arabinose → Undecaprenyl phosphate-4-amino-4-deoxy-L-arabinose + Formate in the cytosol. Undecaprenyl phosphate-L-Ara4FN formylase, no gene assigned.
- Undecaprenyl phosphate-4-amino-4-deoxy-L-arabinose [cytosol] → Undecaprenyl phosphate-4-amino-4-deoxy-L-arabinose [periplasm]. Transport (cytoplasm to periplasm), no gene assigned.